One subsystem of AGORA2 Escherichia coli C844 97, a genome-scale metabolic model of Escherichia coli C844 97, version 2.01: 15 reactions and 22 genes.

reaction | equation | compartment | EC | gene rule | PMID
4-amino-5-hydroxymethyl-2-methylpyrimidine synthetase | 5-amino-1-(5-phospho-D-ribosyl)imidazole + H2O → 4-Amino-5-hydroxymethyl-2-methylpyrimidine + glycolaldehyde + 0.5 O2 + phosphate | cytosol | - | ECC84497_RS17655 | -
hydroxymethylpyrimidine kinase (ATP) | 4-Amino-5-hydroxymethyl-2-methylpyrimidine + ATP → 4-Amino-2-methyl-5-phosphomethylpyrimidine + ADP + H+ | cytosol | 2.7.1.49 | ECC84497_RS19805 | -
phosphomethylpyrimidine kinase | 4-Amino-2-methyl-5-phosphomethylpyrimidine + ATP → 2-Methyl-4-amino-5-hydroxymethylpyrimidine diphosphate + ADP | cytosol | 2.7.4.7 | 1126932.3.3878_18.peg | -
thiamine-phosphate diphosphorylase | 2-Methyl-4-amino-5-hydroxymethylpyrimidine diphosphate + 4-Methyl-5-(2-phosphoethyl)-thiazole + H+ → Diphosphate + Thiamin monophosphate | cytosol | 2.5.1.3 | ECC84497_RS17650 | -
Thiamin Phosphatase | H2O + Thiamin monophosphate → phosphate + Thiamin | cytosol | 3.1.3.1, 3.1.3.100, 3.1.3.2 | WP_001298457.1 | -
thiamine kinase | ATP + Thiamin → ADP + H+ + Thiamin monophosphate | cytosol | 2.7.1.89 | WP_001116587.1 or ECC84497_RS05645 | -
thiamine-phosphate kinase | ATP + Thiamin monophosphate → ADP + Thiamine diphosphate | cytosol | 2.7.4.16 | ECC84497_RS17395 or WP_000752121.1 | -
Thiamine-phosphate diphosphorylase | 2-Methyl-4-amino-5-hydroxymethylpyrimidine diphosphate + 4-Methyl-5-[2-(phosphonooxy)ethyl]-1,3-thiazole-2-carboxylate + 2 H+ ⇌ CO2 + Diphosphate + Thiamin monophosphate | cytosol | - | 1126932.3.3447_5.peg | -
thiaminase | H2O + Thiamin → 4-Amino-5-hydroxymethyl-2-methylpyrimidine + 4-Methyl-5-(2-hydroxyethyl)-thiazole + H+ | cytosol | 3.5.99.2 | ECC84497_RS17090 or WP_000766875.1 or WP_001237072.1 | -
hydroxyethylthiazole kinase | 4-Methyl-5-(2-hydroxyethyl)-thiazole + ATP → 4-Methyl-5-(2-phosphoethyl)-thiazole + ADP + H+ | cytosol | 2.7.1.50 | ECC84497_RS19810 or WP_001195617.1 | -
4-amino-2-methyl-5-phosphomethylpyrimidine synthetase | 5-amino-1-(5-phospho-D-ribosyl)imidazole + H2O + NAD+ → 4-Amino-2-methyl-5-phosphomethylpyrimidine + 2 Formate + 3 H+ + NADH | cytosol | - | - | -
4-amino-2-methyl-5-phosphomethylpyrimidine synthetase | 5-amino-1-(5-phospho-D-ribosyl)imidazole + S-Adenosyl-L-methionine → 4-Amino-2-methyl-5-phosphomethylpyrimidine + carbon monoxide + 5-Deoxyadenosine + Formate + 2 H+ + L-methionine | cytosol | - | 1126932.3.3448_16.peg | -
tRNA uracil 4-sulfurtransferase | Adenylyl-[ThiS protein] + S-sulfanylcysteine-[IscS protein] + NADPH ⇌ AMP + HS-[IscS protein] + NADP+ + Thiocarboxy-[ThiS protein] | cytosol | - | 1126932.3.3390_15.peg | -
Thiazole synthase | 1-deoxy-D-xylulose 5-phosphate + Iminoglycine + Thiocarboxy-[ThiS protein] ⇌ 2-[(2R,5Z)-2-Carboxy-4-methylthiazol-5(2H)-ylidene]ethyl phosphate + 2 H2O + H+ + [ThiS protein] | cytosol | - | 1126932.3.3444.peg | -
thiazole phosphate synthesis | ATP + L-cysteine + 1-deoxy-D-xylulose 5-phosphate + L-tyrosine → 4-Hydroxy-benzyl alcohol + 4-Methyl-5-(2-phosphoethyl)-thiazole + L-alanine + AMP + CO2 + H2O + H+ + Diphosphate | cytosol | - | ECC84497_RS17635 and (WP_001166248.1 or ECC84497_RS17640) and ECC84497_RS17645 and unknown genes | -

Subsystem: Thiamine metabolism